One subsystem of AGORA2 Escherichia coli P0304777 2, a genome-scale metabolic model of Escherichia coli P0304777 2, version 2.01: 10 reactions and 13 genes.

1. Alanine Racemase, EC 5.1.1.1
   L-alanine <-> D-alanine  (cytosol)
   Genes: 1116164.3.1509.peg or 1116164.3.4674.peg

2. D-alanine--D-alanine ligase (EC 6.3.2.4)
   2 D-alanine + ATP -> ADP + D-Alanyl-D-alanine + H+ + phosphate  (cytosol)

3. D-Amino acid dehydrogenase, EC 1.4.99.1
   D-alanine + FAD + H2O -> FADH2 + Ammonium + Pyruvate  (cytosol)
   Genes: ECP03047772_RS07835

4. Argininosuccinate Lyase, EC 4.3.2.1
   N(omega)-(L-Arginino)succinate <-> L-arginine + Fumarate  (cytosol)
   Genes: 1116164.3.1412_25.peg or 1116164.3.4572_26.peg

5. Argininosuccinate Synthase, EC 6.3.4.5
   L-aspartate + ATP + L-citrulline -> AMP + N(omega)-(L-Arginino)succinate + H+ + Diphosphate  (cytosol)
   Genes: 1116164.3.3697_23.peg

6. Asparagine Synthase (Glutamine-Hydrolysing), EC 6.3.5.4
   L-aspartate + ATP + L-glutamine + H2O -> AMP + L-asparagine + L-glutamate + H+ + Diphosphate  (cytosol)
   Genes: 1116164.3.956_11.peg

7. L-Asparagine Amidohydrolase / Cyanoamino Acid Metabolism / Nitrogen Metabolism Ec:3.5.1.1 Ec:3.5.1.38
   L-asparagine + H2O -> L-aspartate + Ammonium  (cytosol)
   Genes: 1116164.3.2064_16.peg or 1116164.3.3443_15.peg

8. asparagine synthetase, EC 6.3.1.1
   L-aspartate + ATP + Ammonium -> AMP + L-asparagine + H+ + Diphosphate  (cytosol)
   Genes: 1116164.3.4357.peg

9. L-aspartase, EC 4.3.1.1
   L-aspartate -> Fumarate + Ammonium  (cytosol)
   Genes: ECP03047772_RS24420

10. Aspartate Transaminase, EC 2.6.1.1
   2-Oxoglutarate + L-aspartate <-> L-glutamate + Oxaloacetate  (cytosol)
   Genes: 1116164.3.1201.peg or 1116164.3.5021.peg

Genes: 1116164.3.1509.peg, 1116164.3.4674.peg, 1116164.3.1412_25.peg, 1116164.3.4572_26.peg, 1116164.3.3697_23.peg, 1116164.3.956_11.peg, 1116164.3.4357.peg, ECP03047772_RS24420, 1116164.3.1201.peg, 1116164.3.5021.peg, ECP03047772_RS07835, 1116164.3.2064_16.peg, 1116164.3.3443_15.peg

Subsystem: Alanine and aspartate metabolism